Lipopolysaccharide biosynthesis in Bacteroides uniformis
Subsystem of 820.0 (lanl/friendlyNets), a genome-scale metabolic model of Bacteroides uniformis. It holds 19 reactions and 18 genes.
The model file names no subsystems; reactions are grouped by the subsystem or pathway that their identifiers have in BiGG, VMH, KEGG or MetaCyc, so a group may be only a fragment of its pathway.

1. phosphoenolpyruvate:D-arabinose-5-phosphate C-(1-carboxyvinyl)transferase (phosphate-hydrolysing, 2-carboxy-2-oxoethyl-forming), EC 2.5.1.55, 4.1.2.16
   H2O + Phosphoenolpyruvate + D-Arabinose5-phosphate → 3-Deoxy-D-manno-octulosonate8-phosphate + Phosphate  (cytosol)
   Genes: WP_009037040.1

2. 3-Deoxy-D-manno-octulosonate-8-phosphate 8-phosphohydrolase, EC 3.1.3.45
   H2O + 3-Deoxy-D-manno-octulosonate8-phosphate → KDO + Phosphate  (cytosol)
   Genes: QWU49_RS10245 [WP_005826358.1]

3. CTP:3-deoxy-D-manno-octulosonate cytidylyltransferase, EC 2.7.7.38
   CTP + KDO → CMP-KDO + PPi + H+  (cytosol)
   Genes: WP_119962220.1

4. CMP-3-deoxy-D-manno-oct-2-ulosonate:(KDO)-lipid IVA 3-deoxy-D-manno-oct-2-ulosonate transferase, EC 2.4.99.13
   KDO-lipid IV(A) + CMP-KDO ⇌ CMP + H+ + kdo2-lipid iva  (cytosol)
   Genes: WP_044468514.1

5. Endotoxin Synthesis (lauroyl transferase), EC 2.3.1.-, 2.3.1.241
   kdo2-lipid iva + Dodecanoyl-ACP → Lauroyl-KDO2-lipid IV(A) + ACP  (cytosol)
   Genes: QWU49_RS00345 [WP_008664096.1]

6. Endotoxin Synthesis (myristoyl transferase), EC 2.3.1.-
   Lauroyl-KDO2-lipid IV(A) + Myristoyl-ACP → kdo2-lipid a + ACP  (cytosol)

7. CMP-3-deoxy-D-manno-oct-2-ulosonate:lipid IVA 3-deoxy-D-manno-oct-2-ulosonate transferase, EC 2.4.99.12
   CMP-KDO + Lipid IV(A) ⇌ CMP + H+ + KDO-lipid IV(A)  (cytosol)
   Genes: WP_044468514.1

8. D-glycero-beta-D-manno-heptose-7-phosphate aldose-ketose-isomerase, EC 5.3.1.28
   Sedoheptulose7-phosphate ⇌ D-Glycero-D-manno-heptose7-phosphate  (cytosol)
   Genes: WP_008662056.1

9. ATP:D-glycero-beta-D-manno-heptose 7-phosphate 1-phosphotransferase, EC 2.7.1.167
   D-Glycero-D-manno-heptose7-phosphate + ATP → D-Glycero-D-manno-heptose1-7-bisphosphate + ADP + H+  (cytosol)
   Genes: WP_098031936.1 or WP_098031936.1

10. D-glycero-beta-D-manno-heptose 1,7-bisphosphate 7-phosphohydrolase, EC 3.1.3.82
   H2O + D-Glycero-D-manno-heptose1-7-bisphosphate → D-Glycero-D-manno-heptose1-phosphate + Phosphate  (cytosol)
   Genes: WP_098031937.1

11. ATP:D-glycero-beta-D-manno-heptose 1-phosphate adenylyltransferase, EC 2.7.7.70
   ATP + D-Glycero-D-manno-heptose1-phosphate → ADP-D-glycero-D-manno-heptose + PPi  (cytosol)
   Genes: WP_098031936.1 or WP_098031936.1

12. ADP-D-glycero-D-manno-heptose 6-epimerase, EC 5.1.3.20
   ADP-D-glycero-D-manno-heptose → ADP-L-glycero-D-manno-heptose  (cytosol)

13. (R)-3-Hydroxytetradecanoly-[acyl-carrier-protein]:UDP-N-acetyl-glucosamine 3-O-(3-hydroxytetradecanoyl)transferase, EC 2.3.1.129
   UDP-N-acetylglucosamine + H+ + HMA → UDP-3-O-(beta-hydroxymyristoyl)-N-acetylglucosamine + ACP  (cytosol)
   Genes: QWU49_RS03745 [WP_005830717.1] or WP_009126887.1 or QWU49_RS05585 [WP_004291965.1] or WP_005833833.1 or lpxA [WP_005823711.1]

14. UDP-3-O-[(3R)-3-hydroxymyristoyl]-N-acetylglucosamine amidohydrolase, EC 3.5.1.108
   UDP-3-O-(beta-hydroxymyristoyl)-N-acetylglucosamine + H2O ⇌ Acetate + UDP-3-O-(beta-hydroxymyristoyl)-D-glucosamine  (cytosol)
   Genes: QWU49_RS08700 [WP_005823709.1]

15. (3R)-3-hydroxymyristoyl-[acyl-carrier protein]:UDP-3-O-[(3R)-3-hydroxymyristoyl]-alpha-D-glucosamine N-acetyltransferase, EC 2.3.1.191
   UDP-3-O-(beta-hydroxymyristoyl)-D-glucosamine + HMA → UDP-2,3-bis(3-hydroxytetradecanoyl)glucosamine + ACP  (cytosol)
   Genes: lpxD [WP_005823705.1]

16. UDP-2,3-bis(3-hydroxytetradecanoyl)glucosamine:2,3-bis-(3-hydroxytetradecanoyl)-alpha-D-glucosaminyl-1-phosphate 2,3-bis(3-hydroxytetradecanoyl)-glucosaminyltransferase, EC 2.4.1.182
   UDP-2,3-bis(3-hydroxytetradecanoyl)glucosamine + Lipid X ⇌ UDP + Lipid A disaccharide  (cytosol)
   Genes: WP_118274411.1

17. ATP:2,3,2',3'-tetrakis(3-hydroxytetradecanoyl)-D-glucosaminyl-beta-D-1,6-glucosaminyl-alpha-phosphate 4-O'-phosphotransferase, EC 2.7.1.130
   Lipid A disaccharide + ATP → Lipid IV(A) + ADP + H+  (cytosol)
   Genes: WP_005835558.1

18. UDP-2,3-bis[(3R)-3-hydroxymyristoyl]-alpha-D-glucosamine 2,3-bis[(3R)-3-hydroxymyristoyl]-beta-D-glucosaminyl 1-phosphate phosphohydrolase, EC 3.6.1.54
   H2O + UDP-2,3-bis(3-hydroxytetradecanoyl)glucosamine → 2 H+ + UMP + Lipid X  (cytosol)
   Genes: QWU49_RS02475 [WP_005824878.1]

19. D-glycero-alpha-D-manno-heptose 7-phosphate aldose-ketose-isomerase, EC 5.3.1.28
   Sedoheptulose7-phosphate ⇌ (5R)-5-[(1R)-1-hydroxy-2-(phosphonatooxy)ethyl]-alpha-D-lyxopyranose  (cytosol)
   Genes: WP_008662056.1